Cardiolipin Biosynthesis CL(8:0/13:0/15:0/a-25:0) (SMP0668850)

Organism: Rattus norvegicus
Category: Metabolite Pathway / Metabolic
Propagated by homology from SMP0227589

Description
Cardiolipin (CL) is an important component of the inner mitochondrial membrane where it constitutes about 20% of the total lipid composition. It is essential for the optimal function of numerous enzymes that are involved in mitochondrial energy metabolism (Wikipedia). Cardiolipin biosynthesis occurs mainly in the mitochondria, but there also exists an alternative synthesis route for CDP-diacylglycerol that takes place in the endoplasmic reticulum. This second route may supplement this pathway. All membrane-localized enzymes are coloured dark green in the image. First, dihydroxyacetone phosphate (or glycerone phosphate) from glycolysis is used by the cytosolic enzyme glycerol-3-phosphate dehydrogenase [NAD(+)] to synthesize sn-glycerol 3-phosphate. Second, the mitochondrial outer membrane enzyme glycerol-3-phosphate acyltransferase esterifies an acyl-group to the sn-1 position of sn-glycerol 3-phosphate to form 1-acyl-sn-glycerol 3-phosphate (lysophosphatidic acid or LPA). Third, the enzyme 1-acyl-sn-glycerol-3-phosphate acyltransferase converts LPA into phosphatidic acid (PA or 1,2-diacyl-sn-glycerol 3-phosphate) by esterifying an acyl-group to the sn-2 position of the glycerol backbone. PA is then transferred to the inner mitochondrial membrane to continue cardiolipin synthesis. Fourth, magnesium-dependent phosphatidate cytidylyltransferase catalyzes the conversion of PA into CDP-diacylglycerol. Fifth, CDP-diacylglycerol--glycerol-3-phosphate 3-phosphatidyltransferase synthesizes phosphatidylglycerophosphate (PGP). Sixth, phosphatidylglycerophosphatase and protein-tyrosine phosphatase dephosphorylates PGP to form phosphatidylglycerol (PG). Last, cardiolipin synthase catalyzes the synthesis of cardiolipin by transferring a phosphatidyl group from a second CDP-diacylglycerol to PG. It requires a divalent metal cation cofactor.

References
PMID 15057822, PMID 22673903, PMID 15489334, PMID 15632090